1798.4 (emmamglass/ProbioticsAndWomensHealth): Valine, leucine and isoleucine degradation
Organism: Mycobacterium triviale
20 reactions and 72 genes.
The model file names no subsystems; reactions are grouped by the subsystem or pathway that their identifiers have in BiGG, VMH, KEGG or MetaCyc, so a group may be only a fragment of its pathway.
Identifiers like mpa:MAP_0604 are KEGG genes, often of other species, which seem to stand in for this genome's matching genes.

- (2R)-3-hydroxy-2-methylpropanoate + NAD <=> (2S)-2-methyl-3-oxopropanoate + NADH + H+ in the cytosol. 3-Hydroxy-2-methylpropanoate:NAD+ oxidoreductase (EC 1.1.1.31, 1.1.1.35), encoded by mpa:MAP_0604 or mter:4434518_03277 or mkr:MKOR_00130 or blut:EW640_11700 or myv:G155_00535 or mkr:MKOR_37930 or mcht:MCHIJ_08190.
- NAD + CoA + (2S)-2-methyl-3-oxopropanoate <=> NADH + CO2 + Propionyl-CoA in the cytosol. Methylmalonate-Semialdehyde Dehydrogenase (Acylating) (EC 1.2.1.27), encoded by mkr:MKOR_22270.
- Propionyl-CoA + H2CO3 + ATP => D-methylmalonyl-CoA + ADP + Phosphate + H+ in the cytosol. Propionyl-Coa Carboxylase (EC 6.4.1.3), encoded by mkr:MKOR_20570 or mkr:MKOR_04690 or mfj:MFLOJ_51820 or mkr:MKOR_20630 or mfj:MFLOJ_45830 or cdh:CDB402_2049.
- L-methylmalonyl-CoA <=> D-methylmalonyl-CoA in the cytosol. Methylmalonyl-Coa Epimerase (EC 5.1.99.1), encoded by mkr:MKOR_08520.
- 2-Methylacetoacetyl-CoA + CoA <=> Acetyl-CoA + Propionyl-CoA in the cytosol. Acetyl-Coa C-Acyltransferase (EC 2.3.1.16, 2.3.1.9), encoded by mkr:MKOR_28560 or mkr:MKOR_40750 or mjd:JDM601_2546.
- Methacrylyl-CoA + H2O <=> (S)-3-Hydroxyisobutyryl-CoA in the cytosol. (S)-3-Hydroxyisobutyryl-CoA hydro-lyase (EC 4.2.1.17), encoded by mjd:JDM601_3704 or mter:4434518_01003 or mye:AB431_01850 or dex:HWD60_13890 or mkr:MKOR_00130 or mphl:MPHLCCUG_00894 or mkr:MKOR_39100 or mjd:JDM601_1121 or myn:MyAD_06365 or mkr:MKOR_18100 or mjd:JDM601_1421 or mkr:MKOR_16150 or mkr:MKOR_10200 or mkr:MKOR_37930 or mkr:MKOR_33310 or mjd:JDM601_1016 or mkr:MKOR_23170 or mhib:MHIB_30470 or mkr:MKOR_36310 or mkr:MKOR_38320.
- 2-methyl-3-hydroxy-butyryl-CoA <=> Tiglyl-CoA + H2O in the cytosol. Unsaturated Acyl-Coa Hydratase (EC 4.2.1.17), encoded by mjd:JDM601_3704 or mter:4434518_01003 or mye:AB431_01850 or dex:HWD60_13890 or mkr:MKOR_00130 or mphl:MPHLCCUG_00894 or mkr:MKOR_39100 or mjd:JDM601_1121 or myn:MyAD_06365 or mkr:MKOR_18100 or mjd:JDM601_1421 or mkr:MKOR_16150 or mkr:MKOR_10200 or mkr:MKOR_37930 or mkr:MKOR_33310 or mjd:JDM601_1016 or mkr:MKOR_23170 or mhib:MHIB_30470 or mkr:MKOR_36310 or mkr:MKOR_38320.
- Isovaleryl-CoA + FAD <=> FADH2 + Dimethylacryloyl-CoA in the cytosol. Isovaleryl-Coa Dehydrogenase (EC 1.3.8.4, 1.3.99.10, 1.3.99.3), encoded by mkr:MKOR_18950 or mkr:MKOR_20330 or mkr:MKOR_39140 or mshg:MSG_00034 or rpa:RPA1710 or mkr:MKOR_29540 or cuh:BJN34_31060 or rpa:RPA1709 or eke:EK0264_09235 or roa:Pd630_LPD06536 or mkr:MKOR_04990 or mkr:MKOR_19020 or psee:FRP1_20730 or mhas:MHAS_01396 or sgs:AVL59_19655 or rrs:RoseRS_2972 or mkr:MKOR_00160 or psey:GU243_03785 or mtuc:J113_21320 or rha:RHA1_ro10306 or fre:Franean1_4497 or rpx:Rpdx1_4212.
- Dimethylacryloyl-CoA + H2O <=> 3-Hydroxyisovaleryl-CoA in the cytosol. Enoyl-Coa Hydratase, 3-Hydroxyisovaleryl-Coa Forming (EC 4.2.1.17), encoded by mjd:JDM601_3704 or mter:4434518_01003 or mye:AB431_01850 or dex:HWD60_13890 or mkr:MKOR_00130 or mphl:MPHLCCUG_00894 or mkr:MKOR_39100 or mjd:JDM601_1121 or myn:MyAD_06365 or mkr:MKOR_18100 or mjd:JDM601_1421 or mkr:MKOR_16150 or mkr:MKOR_10200 or mkr:MKOR_37930 or mkr:MKOR_33310 or mjd:JDM601_1016 or mkr:MKOR_23170 or mhib:MHIB_30470 or mkr:MKOR_36310 or mkr:MKOR_38320.
- ATP + H2CO3 + Dimethylacryloyl-CoA => 3-Methylglutaconyl-CoA + ADP + Phosphate + H+ in the cytosol. Beta-Methylcrotonyl-Coa Carboxylase (EC 6.4.1.4), encoded by mter:4434518_01296 or pbf:CFX0092_A2467.
- NAD + 2-methyl-3-hydroxy-butyryl-CoA <=> NADH + H+ + 2-Methylacetoacetyl-CoA in the cytosol. (2S,3S)-3-hydroxy-2-methylbutanoyl-CoA:NAD+ oxidoreductase (EC 1.1.1.178, 1.1.1.35), encoded by mkr:MKOR_00130 or myv:G155_00535 or adi:B5T_03344 or mkr:MKOR_37930 or mcht:MCHIJ_08190 or sale:EPH95_16455.
- 3-Oxo-2-methylpropanoate + H2O + NAD <=> Methylmalonate + NADH + 2 H+ in the cytosol. (S)-Methylmalonate semialdehyde:NAD+ oxidoreductase (EC 1.2.1.3), encoded by mfj:MFLOJ_04780 or mkr:MKOR_28660 or sld:T261_0279 or mkr:MKOR_37020.
- L-methylmalonyl-CoA <=> Succinyl-CoA in the cytosol. (R)-Methylmalonyl-Coa Coa-Carbonylmutase (EC 5.4.99.2), encoded by mkr:MKOR_09910 or mkr:MKOR_09920.
- 2-Oxoglutarate + L-Valine <=> L-Glutamate + 3-Methyl-2-oxobutanoate in the cytosol. Valine Transaminase (EC 2.6.1.42, 2.6.1.6), encoded by myv:G155_18295.
- L-Isoleucine + 2-Oxoglutarate <=> L-Glutamate + 3MOP in the cytosol. Isoleucine Transaminase (EC 2.6.1.42), encoded by myv:G155_18295.
- L-Leucine + 2-Oxoglutarate <=> L-Glutamate + 4MOP in the cytosol. BRANCHED-CHAINAMINOTRANSFERLEU-RXN (EC 2.6.1.42, 2.6.1.6, 2.6.1.67), encoded by myv:G155_18295.
- 4MOP + TPP + H+ <=> 3-Methyl-1-hydroxybutyl-TPP + CO2 in the cytosol. 3-methyl-2-oxobutanoate dehydrogenase, 4-Methyl-2-oxopentanoate transforming (EC 1.2.4.4), encoded by phz:CHX26_02895 or sand:H3309_00780 or stq:Spith_2022.
- TPP + H+ + 3MOP <=> 2-Methyl-1-hydroxybutyl-TPP + CO2 in the cytosol. 3-methyl-2-oxobutanoate dehydrogenase, 3-Methyl-2-oxopentanoate transforming (EC 1.2.4.4), encoded by phz:CHX26_02895 or sand:H3309_00780 or stq:Spith_2022.
- TPP + H+ + 3-Methyl-2-oxobutanoate <=> CO2 + 2-Methyl-1-hydroxypropyl-TPP in the cytosol. 3-methyl-2-oxobutanoate dehydrogenase (EC 1.2.4.4), encoded by phz:CHX26_02895 or sand:H3309_00780 or stq:Spith_2022.
- 2-Methyl-1-hydroxypropyl-TPP + Lipoamide <=> TPP + S-(2-Methylpropionyl)-dihydrolipoamide in the cytosol. 3-methyl-2-oxobutanoate dehydrogenase, 2-Methyl-1-hydroxypropyl-ThPP transforming (EC 1.2.4.4), encoded by phz:CHX26_02895 or sand:H3309_00780 or stq:Spith_2022.

Genes: mkr:MKOR_20570, mkr:MKOR_04690, mfj:MFLOJ_51820, mkr:MKOR_20630, mfj:MFLOJ_45830, cdh:CDB402_2049, mpa:MAP_0604, mter:4434518_03277, mkr:MKOR_00130, blut:EW640_11700, myv:G155_00535, mkr:MKOR_37930, mcht:MCHIJ_08190, mjd:JDM601_3704, mter:4434518_01003, mye:AB431_01850, dex:HWD60_13890, mphl:MPHLCCUG_00894, mkr:MKOR_39100, mjd:JDM601_1121, myn:MyAD_06365, mkr:MKOR_18100, mjd:JDM601_1421, mkr:MKOR_16150, mkr:MKOR_10200, mkr:MKOR_33310, mjd:JDM601_1016, mkr:MKOR_23170, mhib:MHIB_30470, mkr:MKOR_36310, mkr:MKOR_38320, mkr:MKOR_18950, mkr:MKOR_20330, mkr:MKOR_39140, mshg:MSG_00034, rpa:RPA1710, mkr:MKOR_29540, cuh:BJN34_31060, rpa:RPA1709, eke:EK0264_09235, roa:Pd630_LPD06536, mkr:MKOR_04990, mkr:MKOR_19020, psee:FRP1_20730, mhas:MHAS_01396, sgs:AVL59_19655, rrs:RoseRS_2972, mkr:MKOR_00160, psey:GU243_03785, mtuc:J113_21320, rha:RHA1_ro10306, fre:Franean1_4497, rpx:Rpdx1_4212, mkr:MKOR_28560, mkr:MKOR_40750, mjd:JDM601_2546, adi:B5T_03344, sale:EPH95_16455, mfj:MFLOJ_04780, mkr:MKOR_28660, sld:T261_0279, mkr:MKOR_37020, mkr:MKOR_22270, phz:CHX26_02895, sand:H3309_00780, stq:Spith_2022, mter:4434518_01296, pbf:CFX0092_A2467, mkr:MKOR_09910, mkr:MKOR_09920, myv:G155_18295, mkr:MKOR_08520